Pathway: Biosynthesis of various plant secondary metabolites - Salmonella enterica subsp. enterica serovar Typhimurium T000240
KEGG pathway sem00999
Organism: Salmonella enterica subsp. enterica serovar Typhimurium T000240 (Prokaryotes > Bacteria > Enterobacteria > Salmonella)
Genes are placed on KEGG's reference pathway by orthology. The organism may not use every step.
Class: Metabolism > Biosynthesis of other secondary metabolites

Reactions
L-Methionine => S-Adenosyl-L-methionine. Orthophosphate + Diphosphate + S-Adenosyl-L-methionine <=> ATP + L-Methionine + H2O (R00177, EC 2.5.1.6). Catalysed by S-adenosylmethionine synthetase: STMDT12_C31430.
cis-beta-D-Glucosyl-2-hydroxycinnamate => cis-2-Hydroxycinnamate. cis-beta-D-Glucosyl-2-hydroxycinnamate + H2O <=> cis-2-Hydroxycinnamate + D-Glucose (R04998, EC 3.2.1.21). Catalysed by beta-glucosidase: STMDT12_C21880.
3-Dehydroshikimate => 3,5-Dehydroshikimate. 3-Dehydroshikimate + NADP+ <=> 3,5-Dehydroshikimate + NADPH + H+ (R12885, EC 1.1.1.25). Catalysed by shikimate dehydrogenase: aroE (STMDT12_C34550), STMDT12_C40210.
